AGORA2 Streptococcus agalactiae CCUG 24810: Transport, extracellular (part 1 of 3)
Organism: Streptococcus agalactiae CCUG 24810
470 reactions and 128 genes.

- 1-hydroxy S-ibuprofen-glucuronide [extracellular space] + H+ [extracellular space] => 1-hydroxy S-ibuprofen-glucuronide [cytosol] + H+ [cytosol]. Glucuronate transport in via proton symport (in),1-hydroxy S-ibuprofen-glucuronide, no gene assigned.
- 1-hydroxy S-ibuprofen [cytosol] => 1-hydroxy S-ibuprofen [extracellular space]. beta-glucuronidase reaction product export,1-hydroxy S-ibuprofen, no gene assigned.
- 1-OH-midazolam-glucuronide [extracellular space] + H+ [extracellular space] => 1-OH-midazolam-glucuronide [cytosol] + H+ [cytosol]. Glucuronate transport in via proton symport 1-OH-midazolam-glucuronide, no gene assigned.
- 1-OH-midazolam [cytosol] => 1-OH-midazolam [extracellular space]. beta-glucuronidase reaction product export 1-OH-midazolam, no gene assigned.
- 2-hydroxy-atorvastatin-acyl-glucuronide [extracellular space] + H+ [extracellular space] => 2-hydroxy-atorvastatin-acyl-glucuronide [cytosol] + H+ [cytosol]. Glucuronate transport in via proton symport 2-hydroxy-atorvastatin-acyl-glucuronide, no gene assigned.
- 2-hydroxy-atorvastatin-acid / ortho-hydroxy-atorvastatin acid [cytosol] => 2-hydroxy-atorvastatin-acid / ortho-hydroxy-atorvastatin acid [extracellular space]. beta-glucuronidase reaction product export 2-hydroxy-atorvastatin-acid / ortho-hydroxy-atorvastatin acid, no gene assigned.
- 2-hydroxy-atorvastatin-lactone-glucuronide [extracellular space] + H+ [extracellular space] => 2-hydroxy-atorvastatin-lactone-glucuronide [cytosol] + H+ [cytosol]. Glucuronate transport in via proton symport 2-hydroxy-atorvastatin-lactone-glucuronide, no gene assigned.
- 2-hydroxy-atorvastatin-lactone / ortho-hydroxy-atorvastatin lactone [cytosol] => 2-hydroxy-atorvastatin-lactone / ortho-hydroxy-atorvastatin lactone [extracellular space]. beta-glucuronidase reaction product export 2-hydroxy-atorvastatin-lactone / ortho-hydroxy-atorvastatin lactone, no gene assigned.
- 2-hydroxy S-ibuprofen-glucuronide [extracellular space] + H+ [extracellular space] => 2-hydroxy S-ibuprofen-glucuronide [cytosol] + H+ [cytosol]. Glucuronate transport in via proton symport (in),2-hydroxy S-ibuprofen-glucuronide, no gene assigned.
- 2-hydroxy-S-ibuprofen [cytosol] => 2-hydroxy-S-ibuprofen [extracellular space]. beta-glucuronidase reaction product export,2-hydroxy-S-ibuprofen, no gene assigned.
- 2-Hydroxy Carbamazepine Glucuronide [extracellular space] + H+ [extracellular space] => 2-Hydroxy Carbamazepine Glucuronide [cytosol] + H+ [cytosol]. Glucuronate transport in via proton symport 2-Hydroxy Carbamazepine Glucuronide, no gene assigned.
- 2-Hydroxycarbamazepine [cytosol] => 2-Hydroxycarbamazepine [extracellular space]. beta-glucuronidase reaction product export 2-Hydroxycarbamazepine, no gene assigned.
- 2-Hydroxymetronidazole Glucuronide [extracellular space] + H+ [extracellular space] => 2-Hydroxymetronidazole Glucuronide [cytosol] + H+ [cytosol]. Glucuronate transport in via proton symport 2-Hydroxymetronidazole Glucuronide, no gene assigned.
- 2-Hydroxymetronidazole [cytosol] => 2-Hydroxymetronidazole [extracellular space]. beta-glucuronidase reaction product export 2-Hydroxymetronidazole, no gene assigned.
- 3-hydroxy S-ibuprofen-glucuronide [extracellular space] + H+ [extracellular space] => 3-hydroxy S-ibuprofen-glucuronide [cytosol] + H+ [cytosol]. Glucuronate transport in via proton symport (in),3-hydroxy S-ibuprofen-glucuronide, no gene assigned.
- 3-hydroxy S-ibuprofen [cytosol] => 3-hydroxy S-ibuprofen [extracellular space]. beta-glucuronidase reaction product export,3-hydroxy S-ibuprofen, no gene assigned.
- 3-methoxy-acetaminophen [cytosol] => 3-methoxy-acetaminophen [extracellular space]. beta-glucuronidase reaction product export 3-methoxy-acetaminophen, no gene assigned.
- 3-Hydroxy Carbamazepine Glucuronide [extracellular space] + H+ [extracellular space] => 3-Hydroxy Carbamazepine Glucuronide [cytosol] + H+ [cytosol]. Glucuronate transport in via proton symport 3-Hydroxy Carbamazepine Glucuronide, no gene assigned.
- 3-Hydroxycarbamazepine [cytosol] => 3-Hydroxycarbamazepine [extracellular space]. beta-glucuronidase reaction product export 3-Hydroxycarbamazepine, no gene assigned.
- 3-Hydroxydesloratadine Glucuronide [extracellular space] + H+ [extracellular space] => 3-Hydroxydesloratadine Glucuronide [cytosol] + H+ [cytosol]. Glucuronate transport in via proton symport 3-Hydroxydesloratadine Glucuronide, no gene assigned.
- 3-Hydroxydesloratadine [cytosol] => 3-Hydroxydesloratadine [extracellular space]. beta-glucuronidase reaction product export 3-Hydroxydesloratadine, no gene assigned.
- 3-Hydroxy N-Desethylamiodarone Glucuronide (3-Hydroxy_MDEA_Glc) (M15) [extracellular space] + H+ [extracellular space] => 3-Hydroxy N-Desethylamiodarone Glucuronide (3-Hydroxy_MDEA_Glc) (M15) [cytosol] + H+ [cytosol]. Glucuronate transport in via proton symport 3-Hydroxy N-Desethylamiodarone Glucuronide (3-Hydroxy_MDEA_Glc) (M15), no gene assigned.
- 3-Hydroxy N-Desethylamiodarone (3-Hydroxy_MDEA) (M8) [cytosol] => 3-Hydroxy N-Desethylamiodarone (3-Hydroxy_MDEA) (M8) [extracellular space]. beta-glucuronidase reaction product export 3-Hydroxy N-Desethylamiodarone (3-Hydroxy_MDEA) (M8), no gene assigned.
- 3-Hydroxymorphinan O-Glucuronide [extracellular space] + H+ [extracellular space] => 3-Hydroxymorphinan O-Glucuronide [cytosol] + H+ [cytosol]. Glucuronate transport in via proton symport 3-Hydroxymorphinan O-Glucuronide, no gene assigned.
- 3-Hydroxymorphinan [cytosol] => 3-Hydroxymorphinan [extracellular space]. beta-glucuronidase reaction product export 3-Hydroxymorphinan, no gene assigned.
- 4-Dehydroxytempol 1-O-Glucuronide [extracellular space] + H+ [extracellular space] => 4-Dehydroxytempol 1-O-Glucuronide [cytosol] + H+ [cytosol]. Glucuronate transport in via proton symport 4-Dehydroxytempol 1-O-Glucuronide, no gene assigned.
- 4-Dehydroxytempol [cytosol] => 4-Dehydroxytempol [extracellular space]. beta-glucuronidase reaction product export 4-Dehydroxytempol, no gene assigned.
- 4-OH-midazolam-glucuronide [extracellular space] + H+ [extracellular space] => 4-OH-midazolam-glucuronide [cytosol] + H+ [cytosol]. Glucuronate transport in via proton symport 4-OH-midazolam-glucuronide, no gene assigned.
- 4-OH-midazolam [cytosol] => 4-OH-midazolam [extracellular space]. beta-glucuronidase reaction product export 4-OH-midazolam, no gene assigned.
- 4-Hydroxydiclofenac Glucuronide [extracellular space] + H+ [extracellular space] => 4-Hydroxydiclofenac Glucuronide [cytosol] + H+ [cytosol]. Glucuronate transport in via proton symport 4-Hydroxydiclofenac Glucuronide, no gene assigned.
- 4-Hydroxydiclofenac [cytosol] => 4-Hydroxydiclofenac [extracellular space]. beta-glucuronidase reaction product export 4-Hydroxydiclofenac, no gene assigned.
- 4-Hydroxybenzyl Ketoprofen Glucuronide [extracellular space] + H+ [extracellular space] => 4-Hydroxybenzyl Ketoprofen Glucuronide [cytosol] + H+ [cytosol]. Glucuronate transport in via proton symport 4-Hydroxybenzyl Ketoprofen Glucuronide, no gene assigned.
- 4-Hydroxybenzyl Ketoprofen [cytosol] => 4-Hydroxybenzyl Ketoprofen [extracellular space]. beta-glucuronidase reaction product export 4-Hydroxybenzyl Ketoprofen, no gene assigned.
- 4-Hydroxy Levamisole Glucuronide [extracellular space] + H+ [extracellular space] => 4-Hydroxy Levamisole Glucuronide [cytosol] + H+ [cytosol]. Glucuronate transport in via proton symport 4-Hydroxy Levamisole Glucuronide, no gene assigned.
- 4-Hydroxy Levamisole (M1) [cytosol] => 4-Hydroxy Levamisole (M1) [extracellular space]. beta-glucuronidase reaction product export 4-Hydroxy Levamisole (M1), no gene assigned.
- 4-Hydroxymethamphetamine Glucuronide [extracellular space] + H+ [extracellular space] => 4-Hydroxymethamphetamine Glucuronide [cytosol] + H+ [cytosol]. Glucuronate transport in via proton symport 4-Hydroxymethamphetamine Glucuronide, no gene assigned.
- 4-Hydroxymethamphetamine [cytosol] => 4-Hydroxymethamphetamine [extracellular space]. beta-glucuronidase reaction product export 4-Hydroxymethamphetamine, no gene assigned.
- 4-Hydroxypropranolol Glucuronide [extracellular space] + H+ [extracellular space] => 4-Hydroxypropranolol Glucuronide [cytosol] + H+ [cytosol]. Glucuronate transport in via proton symport 4-Hydroxypropranolol Glucuronide, no gene assigned.
- 4-Hydroxypropanolol [cytosol] => 4-Hydroxypropanolol [extracellular space]. beta-glucuronidase reaction product export 4-Hydroxypropanolol, no gene assigned.
- 4-Hydroxy Triazolam Glucuronide [extracellular space] + H+ [extracellular space] => 4-Hydroxy Triazolam Glucuronide [cytosol] + H+ [cytosol]. Glucuronate transport in via proton symport 4-Hydroxy Triazolam Glucuronide, no gene assigned.
- 4-Hydroxytriazolam [cytosol] => 4-Hydroxytriazolam [extracellular space]. beta-glucuronidase reaction product export 4-Hydroxytriazolam, no gene assigned.
- 4-Hydroxyvoriconazole Glucuronide [extracellular space] + H+ [extracellular space] => 4-Hydroxyvoriconazole Glucuronide [cytosol] + H+ [cytosol]. Glucuronate transport in via proton symport 4-Hydroxyvoriconazole Glucuronide, no gene assigned.
- 4-Hydroxyvoriconazole [cytosol] => 4-Hydroxyvoriconazole [extracellular space]. beta-glucuronidase reaction product export 4-Hydroxyvoriconazole, no gene assigned.
- 5-hydroxy-fluvastatin-glucuronide [extracellular space] + H+ [extracellular space] => 5-hydroxy-fluvastatin-glucuronide [cytosol] + H+ [cytosol]. Glucuronate transport in via proton symport 5-hydroxy-fluvastatin-glucuronide, no gene assigned.
- 5-hydroxy-fluvastatin [cytosol] => 5-hydroxy-fluvastatin [extracellular space]. beta-glucuronidase reaction product export 5-hydroxy-fluvastatin, no gene assigned.
- 5-Hydroxy-Sulfapyridine-O-Glucuronide [extracellular space] + H+ [extracellular space] => 5-Hydroxy-Sulfapyridine-O-Glucuronide [cytosol] + H+ [cytosol]. Glucuronate transport in via proton symport 5-Hydroxy-Sulfapyridine-O-Glucuronide, no gene assigned.
- 5-Hydroxy-Sulfapyridine [cytosol] => 5-Hydroxy-Sulfapyridine [extracellular space]. beta-glucuronidase reaction product export 5-Hydroxy-Sulfapyridine, no gene assigned.
- 6-beta-OH-gliclazide-glucuronide [extracellular space] + H+ [extracellular space] => 6-beta-OH-gliclazide-glucuronide [cytosol] + H+ [cytosol]. Glucuronate transport in via proton symport 6-beta-OH-gliclazide-glucuronide, no gene assigned.
- 6-beta-OH-gliclazide [cytosol] => 6-beta-OH-gliclazide [extracellular space]. beta-glucuronidase reaction product export 6-beta-OH-gliclazide, no gene assigned.
- 6-hydroxy-fluvastatin-glucuronide [extracellular space] + H+ [extracellular space] => 6-hydroxy-fluvastatin-glucuronide [cytosol] + H+ [cytosol]. Glucuronate transport in via proton symport 6-hydroxy-fluvastatin-glucuronide, no gene assigned.
- 6-hydroxy-fluvastatin [cytosol] => 6-hydroxy-fluvastatin [extracellular space]. beta-glucuronidase reaction product export 6-hydroxy-fluvastatin, no gene assigned.
- 7-beta-OH-gliclazide-glucuronide [extracellular space] + H+ [extracellular space] => 7-beta-OH-gliclazide-glucuronide [cytosol] + H+ [cytosol]. Glucuronate transport in via proton symport (in),7-beta-OH-gliclazide-glucuronide, no gene assigned.
- 7-beta-OH-gliclazide [cytosol] => 7-beta-OH-gliclazide [extracellular space]. beta-glucuronidase reaction product export,7-beta-OH-gliclazide, no gene assigned.
- 7-hydroxy-Efavirenz Glucuronide [extracellular space] + H+ [extracellular space] => 7-hydroxy-Efavirenz Glucuronide [cytosol] + H+ [cytosol]. Glucuronate transport in via proton symport 7-hydroxy-Efavirenz Glucuronide, no gene assigned.
- 7-hydroxy-Efavirenz [cytosol] => 7-hydroxy-Efavirenz [extracellular space]. beta-glucuronidase reaction product export 7-hydroxy-Efavirenz, no gene assigned.
- 8,14-Dihydroxyefavirenz Glucuronide [extracellular space] + H+ [extracellular space] => 8,14-Dihydroxyefavirenz Glucuronide [cytosol] + H+ [cytosol]. Glucuronate transport in via proton symport 8 14-Dihydroxyefavirenz Glucuronide, no gene assigned.
- 8,14-Dihydroxyefavirenz [cytosol] => 8,14-Dihydroxyefavirenz [extracellular space]. beta-glucuronidase reaction product export 8 14-Dihydroxyefavirenz, no gene assigned.
- 8-hydroxy-Efavirenz Glucuronide [extracellular space] + H+ [extracellular space] => 8-hydroxy-Efavirenz Glucuronide [cytosol] + H+ [cytosol]. Glucuronate transport in via proton symport 8-hydroxy-Efavirenz Glucuronide, no gene assigned.
- 8-hydroxy-Efavirenz [cytosol] => 8-hydroxy-Efavirenz [extracellular space]. beta-glucuronidase reaction product export 8-hydroxy-Efavirenz, no gene assigned.
- Acetaldehyde [extracellular space] <=> Acetaldehyde [cytosol]. Acetaldehyde Reversible Transport, no gene assigned.
- N-acetyl-D-glucosamine [extracellular space] + H+ [extracellular space] => N-acetyl-D-glucosamine [cytosol] + H+ [cytosol]. N-acetylglucosamine transport via proton symport irreversible, no gene assigned.
- N-acetyl-D-glucosamine [extracellular space] + Phosphoenolpyruvate [cytosol] => N-acetyl-D-glucosamine 6-phosphate(2-) [cytosol] + Pyruvate [cytosol]. N-Acetyl-D-glucosamine transport via PEP:Pyr PTS (EC 2.7.1.69), encoded by unknown genes and SAG0052_RS113340.
- Acetaminophen glucuronide [extracellular space] + H+ [extracellular space] => Acetaminophen glucuronide [cytosol] + H+ [cytosol]. Glucuronate transport in via proton symport Acetaminophen glucuronide, no gene assigned.
- Acetaminophen Glucuronide [extracellular space] + H+ [extracellular space] => Acetaminophen Glucuronide [cytosol] + H+ [cytosol]. Glucuronate transport in via proton symport Acetaminophen Glucuronide, no gene assigned.
- acetaminophen/ paracetamol [cytosol] => acetaminophen/ paracetamol [extracellular space]. beta-glucuronidase reaction product export Acetaminophen, no gene assigned.
- N-acetylneuraminate [extracellular space] + ATP [cytosol] + H2O [cytosol] => N-acetylneuraminate [cytosol] + ADP [cytosol] + H+ [cytosol] + phosphate [cytosol]. N-acetylneuraminic acid uptake via ABC transporter, no gene assigned.
- (R)-Acetoin [extracellular space] <=> (R)-Acetoin [cytosol]. R acetoin diffusion, no gene assigned.
- Acetyl 4-Aminobenzoylglycine Glucuronide [extracellular space] + H+ [extracellular space] => Acetyl 4-Aminobenzoylglycine Glucuronide [cytosol] + H+ [cytosol]. Glucuronate transport in via proton symport Acetyl 4-Aminobenzoylglycine Glucuronide, no gene assigned.
- Acetyl 4-Aminobenzoylglycine [cytosol] => Acetyl 4-Aminobenzoylglycine [extracellular space]. beta-glucuronidase reaction product export Acetyl 4-Aminobenzoylglycine, no gene assigned.
- Acetate [extracellular space] <=> Acetate [cytosol]. acetate transporter, no gene assigned.
- Adenosylcobalamin [extracellular space] + ATP [cytosol] + H2O [cytosol] => Adenosylcobalamin [cytosol] + ADP [cytosol] + H+ [cytosol] + phosphate [cytosol]. Adenosylcobalamin transport via ABC system, encoded by 1154808.3.1839_58.peg.
- L-alanyl-L-aspartate [extracellular space] + ATP [cytosol] + H2O [cytosol] => ADP [cytosol] + L-alanyl-L-aspartate [cytosol] + H+ [cytosol] + phosphate [cytosol]. L-alanyl-L-aspartate transport via ABC system, encoded by SAG0052_RS117610 or (SAG0052_RS116115 or SAG0052_RS117620) or (SAG0052_RS116120 or SAG0052_RS117615) or (SAG0052_RS119175 or SAG0052_RS117630).
- L-alanyl-L-glutamine [extracellular space] + ATP [cytosol] + H2O [cytosol] => ADP [cytosol] + L-alanyl-L-glutamine [cytosol] + H+ [cytosol] + phosphate [cytosol]. L-alanyl-L-glutamine transport via ABC system, encoded by SAG0052_RS117610 or (SAG0052_RS116115 or SAG0052_RS117620) or (SAG0052_RS116120 or SAG0052_RS117615) or (SAG0052_RS117630 or SAG0052_RS119175).
- L-alanyl-L-glutamate [extracellular space] + ATP [cytosol] + H2O [cytosol] => ADP [cytosol] + L-alanyl-L-glutamate [cytosol] + H+ [cytosol] + phosphate [cytosol]. L-alanyl-L-glutamate transport via ABC system, encoded by SAG0052_RS117610 or (SAG0052_RS116115 or SAG0052_RS117620) or (SAG0052_RS116120 or SAG0052_RS117615) or (SAG0052_RS117630 or SAG0052_RS119175).
- L-alanylglycine [extracellular space] + ATP [cytosol] + H2O [cytosol] => ADP [cytosol] + L-alanylglycine [cytosol] + H+ [cytosol] + phosphate [cytosol]. L-alanylglycine transport via ABC system, encoded by SAG0052_RS117610 or (SAG0052_RS117620 or SAG0052_RS116115) or (SAG0052_RS116120 or SAG0052_RS117615) or (SAG0052_RS119175 or SAG0052_RS117630).
- L-alanyl-L-histidine [extracellular space] + ATP [cytosol] + H2O [cytosol] => ADP [cytosol] + L-alanyl-L-histidine [cytosol] + H+ [cytosol] + phosphate [cytosol]. L-alanyl-L-histidine transport via ABC system, encoded by SAG0052_RS117610 or (SAG0052_RS117620 or SAG0052_RS116115) or (SAG0052_RS116120 or SAG0052_RS117615) or (SAG0052_RS117630 or SAG0052_RS119175).
- L-alanyl-L-leucine [extracellular space] + ATP [cytosol] + H2O [cytosol] => ADP [cytosol] + L-alanyl-L-leucine [cytosol] + H+ [cytosol] + phosphate [cytosol]. L-alanyl-L-leucine transport via ABC system, encoded by SAG0052_RS117610 or (SAG0052_RS117620 or SAG0052_RS116115) or (SAG0052_RS116120 or SAG0052_RS117615) or (SAG0052_RS117630 or SAG0052_RS119175).
- L-alanyl-L-threonine [extracellular space] + ATP [cytosol] + H2O [cytosol] => ADP [cytosol] + L-alanyl-L-threonine [cytosol] + H+ [cytosol] + phosphate [cytosol]. L-alanyl-L-threonine transport via ABC system, encoded by SAG0052_RS117610 or (SAG0052_RS117620 or SAG0052_RS116115) or (SAG0052_RS117615 or SAG0052_RS116120) or (SAG0052_RS117630 or SAG0052_RS119175).
- L-alanine [extracellular space] + H+ [extracellular space] <=> L-alanine [cytosol] + H+ [cytosol]. L-Alanine Reversible Transport via Proton Symport, no gene assigned.
- 4-Hydroxyalprazolam Glucuronide [extracellular space] + H+ [extracellular space] => 4-Hydroxyalprazolam Glucuronide [cytosol] + H+ [cytosol]. Glucuronate transport in via proton symport 4-Hydroxyalprazolam Glucuronide, no gene assigned.
- 4-Hydroxyalprazolam [cytosol] => 4-Hydroxyalprazolam [extracellular space]. beta-glucuronidase reaction product export 4-Hydroxyalprazolam, no gene assigned.
- Alpha-Hydroxyalprazolam Glucuronide [extracellular space] + H+ [extracellular space] => Alpha-Hydroxyalprazolam Glucuronide [cytosol] + H+ [cytosol]. Glucuronate transport in via proton symport Alpha-Hydroxyalprazolam Glucuronide, no gene assigned.
- Alpha-Hydroxyalprazolam [cytosol] => Alpha-Hydroxyalprazolam [extracellular space]. beta-glucuronidase reaction product export Alpha-Hydroxyalprazolam, no gene assigned.
- Desmethylalfentanil Glucuronide (AM14 Glucuronide) [extracellular space] + H+ [extracellular space] => Desmethylalfentanil Glucuronide (AM14 Glucuronide) [cytosol] + H+ [cytosol]. Glucuronate transport in via proton symport Desmethylalfentanil Glucuronide (AM14 Glucuronide), no gene assigned.
- Desmethylalfentanil (AM14) [cytosol] => Desmethylalfentanil (AM14) [extracellular space]. beta-glucuronidase reaction product export Desmethylalfentanil (AM14), no gene assigned.
- AM1c (cyclosporine) [cytosol] => AM1c (cyclosporine) [extracellular space]. beta-glucuronidase reaction product export AM1c (cyclosporine), no gene assigned.
- AM1c-glucuronide (cyclosporine) [extracellular space] + H+ [extracellular space] => AM1c-glucuronide (cyclosporine) [cytosol] + H+ [cytosol]. Glucuronate transport in via proton symport AM1c-glucuronide (cyclosporine), no gene assigned.
- N-(4-Hydroxyphenyl)Propanamide Glucuronide (AM5 Glucuronide) [extracellular space] + H+ [extracellular space] => N-(4-Hydroxyphenyl)Propanamide Glucuronide (AM5 Glucuronide) [cytosol] + H+ [cytosol]. Glucuronate transport in via proton symport N-(4-Hydroxyphenyl)Propanamide Glucuronide (AM5 Glucuronide), no gene assigned.
- N-(4-Hydroxyphenyl)Propanamide (AM5) [cytosol] => N-(4-Hydroxyphenyl)Propanamide (AM5) [extracellular space]. beta-glucuronidase reaction product export N-(4-Hydroxyphenyl)Propanamide (AM5), no gene assigned.
- Desmethylnoralfentanil Glucuronide (AM6 Glucuronide) [extracellular space] + H+ [extracellular space] => Desmethylnoralfentanil Glucuronide (AM6 Glucuronide) [cytosol] + H+ [cytosol]. Glucuronate transport in via proton symport Desmethylnoralfentanil Glucuronide (AM6 Glucuronide), no gene assigned.
- Desmethylnoralfentanil (AM6) [cytosol] => Desmethylnoralfentanil (AM6) [extracellular space]. beta-glucuronidase reaction product export Desmethylnoralfentanil (AM6), no gene assigned.
- Carboxylamiodarone Glucuronide (M19) [extracellular space] + H+ [extracellular space] => Carboxylamiodarone Glucuronide (M19) [cytosol] + H+ [cytosol]. Glucuronate transport in via proton symport Carboxylamiodarone Glucuronide (M19), no gene assigned.
- Carboxylamiodarone (M12) [cytosol] => Carboxylamiodarone (M12) [extracellular space]. beta-glucuronidase reaction product export Carboxylamiodarone (M12), no gene assigned.
- Amiodarone Glucuronide (M16) [extracellular space] + H+ [extracellular space] => Amiodarone Glucuronide (M16) [cytosol] + H+ [cytosol]. Glucuronate transport in via proton symport Amiodarone Glucuronide (M16), no gene assigned.
- Amiodarone [cytosol] => Amiodarone [extracellular space]. beta-glucuronidase reaction product export Amiodarone, no gene assigned.
- Amantadine M6 Glucuronide [extracellular space] + H+ [extracellular space] => Amantadine M6 Glucuronide [cytosol] + H+ [cytosol]. Glucuronate transport in via proton symport Amantadine M6 Glucuronide, no gene assigned.
- Oxidation Product Of M3 M6 [cytosol] => Oxidation Product Of M3 M6 [extracellular space]. beta-glucuronidase reaction product export Oxidation Product Of M3 M6, no gene assigned.
- 4-Aminobenzoylglycine Glucuronide [extracellular space] + H+ [extracellular space] => 4-Aminobenzoylglycine Glucuronide [cytosol] + H+ [cytosol]. Glucuronate transport in via proton symport 4-Aminobenzoylglycine Glucuronide, no gene assigned.
- 4-Aminobenzoylglycine [cytosol] => 4-Aminobenzoylglycine [extracellular space]. beta-glucuronidase reaction product export 4-Aminobenzoylglycine, no gene assigned.
- Arbutin [extracellular space] + Phosphoenolpyruvate [cytosol] => Arbutin 6-phosphate [cytosol] + Pyruvate [cytosol]. arbutin transport via PEP:Pyr PTS, encoded by SAG0052_RS113340 and (SAG0052_RS113185 or SAG0052_RS115765) and (SAG0052_RS115765 or SAG0052_RS113185) and unknown gene and (SAG0052_RS113185 or SAG0052_RS115765).
- L-arabinose [extracellular space] + ATP [cytosol] + H2O [cytosol] => ADP [cytosol] + L-arabinose [cytosol] + H+ [cytosol] + phosphate [cytosol]. L-arabinose transport via ABC system (EC 3.6.3.17), encoded by SAG0052_RS118260.
- L-arginine [extracellular space] + ATP [cytosol] + H2O [cytosol] => ADP [cytosol] + L-arginine [cytosol] + H+ [cytosol] + phosphate [cytosol]. L-arginine transport via ABC system (EC 3.6.3.21), encoded by 1154808.3.868_30.peg.
- L-arginine [extracellular space] + Ornithine [cytosol] <=> L-arginine [cytosol] + Ornithine [extracellular space]. Y+Lat2 Utilized Transport, encoded by 1154808.3.637.peg or 1154808.3.679.peg.
- L-arginine [extracellular space] + H+ [extracellular space] => L-arginine [cytosol] + H+ [cytosol]. L arginine transport in via proton symport, no gene assigned.
- Arsenobetaine [extracellular space] + ATP [cytosol] + H2O [cytosol] => ADP [cytosol] + Arsenobetaine [cytosol] + H+ [cytosol] + phosphate [cytosol]. arsenobetaine transport in via ABC system, encoded by SAG0052_RS117885 and SAG0052_RS117890 and SAG0052_RS117885.
- Arsenobetaine [extracellular space] + H+ [extracellular space] <=> Arsenobetaine [cytosol] + H+ [cytosol]. arsenobetaine transport in via proton symport, encoded by SAG0052_RS119685.
- L-asparagine [extracellular space] + H+ [extracellular space] <=> L-asparagine [cytosol] + H+ [cytosol]. L-asparagine reversible transport via proton symport, no gene assigned.
- L-aspartate [extracellular space] + H+ [extracellular space] <=> L-aspartate [cytosol] + H+ [cytosol]. L-aspartate reversible transport via proton symport, no gene assigned.
- atorvastatin-acid [cytosol] => atorvastatin-acid [extracellular space]. beta-glucuronidase reaction product export atorvastatin-acid, no gene assigned.
- atorvastatin-acyl-glucuronide / G2 [extracellular space] + H+ [extracellular space] => atorvastatin-acyl-glucuronide / G2 [cytosol] + H+ [cytosol]. Glucuronate transport in via proton symport atorvastatin-acyl-glucuronide / G2, no gene assigned.
- atorvastatin-ether-glucuronide -G1 [extracellular space] + H+ [extracellular space] => atorvastatin-ether-glucuronide -G1 [cytosol] + H+ [cytosol]. Glucuronate transport in via proton symport atorvastatin-ether-glucuronide -G1, no gene assigned.
- atorvastatin-lactone-ether-glucuronide / G3 [extracellular space] + H+ [extracellular space] => atorvastatin-lactone-ether-glucuronide / G3 [cytosol] + H+ [cytosol]. Glucuronate transport in via proton symport atorvastatin-lactone-ether-glucuronide / G3, no gene assigned.
- atorvastatin-lactone [cytosol] => atorvastatin-lactone [extracellular space]. beta-glucuronidase reaction product export atorvastatin-lactone, no gene assigned.
- Bis-(P-Hydroxy-Phenyl)-Pyridyl-2-Methane Glucuronide [extracellular space] + H+ [extracellular space] => Bis-(P-Hydroxy-Phenyl)-Pyridyl-2-Methane Glucuronide [cytosol] + H+ [cytosol]. Glucuronate transport in via proton symport Bis-(P-Hydroxy-Phenyl)-Pyridyl-2-Methane Glucuronide, no gene assigned.
- (Bis-(P-Hydroxyphenyl)-Pyridyl-2-Methane [cytosol] => (Bis-(P-Hydroxyphenyl)-Pyridyl-2-Methane [extracellular space]. beta-glucuronidase reaction product export (Bis-(P-Hydroxyphenyl)-Pyridyl-2-Methane, no gene assigned.
- BILR 355 [cytosol] => BILR 355 [extracellular space]. beta-glucuronidase reaction product export BILR 355, no gene assigned.
- BILR M10 [extracellular space] + H+ [extracellular space] => BILR M10 [cytosol] + H+ [cytosol]. Glucuronate transport in via proton symport BILR M10, no gene assigned.
- BILR M12 [extracellular space] + H+ [extracellular space] => BILR M12 [cytosol] + H+ [cytosol]. Glucuronate transport in via proton symport BILR M12, no gene assigned.
- BILR M14 [cytosol] => BILR M14 [extracellular space]. beta-glucuronidase reaction product export BILR M14, no gene assigned.
- BILR M15 [extracellular space] + H+ [extracellular space] => BILR M15 [cytosol] + H+ [cytosol]. Glucuronate transport in via proton symport BILR M15, no gene assigned.
- BILR M16 [extracellular space] + H+ [extracellular space] => BILR M16 [cytosol] + H+ [cytosol]. Glucuronate transport in via proton symport BILR M16, no gene assigned.
- BILR M7 [cytosol] => BILR M7 [extracellular space]. beta-glucuronidase reaction product export BILR M7, no gene assigned.
- Bosentan Glucuronide [extracellular space] + H+ [extracellular space] => Bosentan Glucuronide [cytosol] + H+ [cytosol]. Glucuronate transport in via proton symport Bosentan Glucuronide, no gene assigned.
- Bosentan [cytosol] => Bosentan [extracellular space]. beta-glucuronidase reaction product export Bosentan, no gene assigned.
- Benzoic Acid Glucuronide [extracellular space] + H+ [extracellular space] => Benzoic Acid Glucuronide [cytosol] + H+ [cytosol]. Glucuronate transport in via proton symport Benzoic Acid Glucuronide, no gene assigned.
- benzoate [cytosol] => benzoate [extracellular space]. beta-glucuronidase reaction product export Benzoate, no gene assigned.
- S-carboxy ibuprofen glucuronide [extracellular space] + H+ [extracellular space] => S-carboxy ibuprofen glucuronide [cytosol] + H+ [cytosol]. Glucuronate transport in via proton symport (in),S-carboxy ibuprofen glucuronide, no gene assigned.
- S-carboxy ibuprofen [cytosol] => S-carboxy ibuprofen [extracellular space]. beta-glucuronidase reaction product export,S-carboxy ibuprofen, no gene assigned.
- calcium(2+) [extracellular space] + H+ [cytosol] => calcium(2+) [cytosol] + H+ [extracellular space]. Calcium transport via proton antiport, irreversible, no gene assigned.
- Carbamazepine Glucuronide [extracellular space] + H+ [extracellular space] => Carbamazepine Glucuronide [cytosol] + H+ [cytosol]. Glucuronate transport in via proton symport Carbamazepine Glucuronide, no gene assigned.
- Carbamazepine [cytosol] => Carbamazepine [extracellular space]. beta-glucuronidase reaction product export Carbamazepine, no gene assigned.
- ATP [cytosol] + Cadmium [cytosol] + H2O [cytosol] => ADP [cytosol] + Cadmium [extracellular space] + H+ [cytosol] + phosphate [cytosol]. cadmium transport out via ABC system (EC 3.6.3.3, 3.6.3.46), encoded by SAG0052_RS117370 or SAG0052_RS117345 or SAG0052_RS117335.
- Cadmium [cytosol] + H+ [extracellular space] + potassium [extracellular space] <=> Cadmium [extracellular space] + H+ [cytosol] + potassium [cytosol]. cadmium transport out via antiport, reversible, encoded by SAG0052_RS0111460.
- potassium [extracellular space] <=> potassium [cytosol]. potassium transport via uniport reversible (facilitated diffusion), no gene assigned.
- H+ [extracellular space] + potassium [cytosol] => H+ [cytosol] + potassium [extracellular space]. potassium proton antiporter irreversible, encoded by (SAG0052_RS120645 or SAG0052_RS120460) or (SAG0052_RS120650 or SAG0052_RS120455).
- H+ [extracellular space] + potassium [extracellular space] + Zinc [cytosol] <=> H+ [cytosol] + potassium [cytosol] + Zinc [extracellular space]. Zinc transport out via antiport, encoded by SAG0052_RS0111460.
- ATP [cytosol] + H2O [cytosol] + Zinc [extracellular space] => ADP [cytosol] + H+ [cytosol] + phosphate [cytosol] + Zinc [cytosol]. zinc transport via ABC system (EC 3.6.3.5), encoded by SAG0052_RS112115 and unknown gene and SAG0052_RS112110.
- CD6168 Glucuronide [extracellular space] + H+ [extracellular space] => CD6168 Glucuronide [cytosol] + H+ [cytosol]. Glucuronate transport in via proton symport CD6168 Glucuronide, no gene assigned.
- CD6168 [cytosol] => CD6168 [extracellular space]. beta-glucuronidase reaction product export CD6168, no gene assigned.
- cellobiose [extracellular space] + Phosphoenolpyruvate [cytosol] => 6-Phospho-beta-D-glucosyl-(1,4)-D-glucose [cytosol] + Pyruvate [cytosol]. cellobiose transport via PEPPyr PTS, encoded by (SAG0052_RS119050 and SAG0052_RS119060) or SAG0052_RS119055.
- ATP [cytosol] + L-cysteinylglycine [extracellular space] + H2O [cytosol] => ADP [cytosol] + L-cysteinylglycine [cytosol] + H+ [cytosol] + phosphate [cytosol]. L-cysteinylglycine transport via ABC system, encoded by SAG0052_RS117610 or (SAG0052_RS117620 or SAG0052_RS116115) or (SAG0052_RS117615 or SAG0052_RS116120) or (SAG0052_RS119175 or SAG0052_RS117630).
- Chloramphenicol 3-Glucuronide [extracellular space] + H+ [extracellular space] => Chloramphenicol 3-Glucuronide [cytosol] + H+ [cytosol]. Glucuronate transport in via proton symport Chloramphenicol 3-Glucuronide, no gene assigned.
- ATP [cytosol] + Choline [extracellular space] + H2O [cytosol] => ADP [cytosol] + Choline [cytosol] + H+ [cytosol] + phosphate [cytosol]. choline transport via ABC system, encoded by SAG0052_RS120740 and SAG0052_RS120735 and SAG0052_RS120745 and SAG0052_RS120730.
- ATP [cytosol] + Choline sulfate [extracellular space] + H2O [cytosol] => ADP [cytosol] + Choline sulfate [cytosol] + H+ [cytosol] + phosphate [cytosol]. Choline ABC transport, encoded by SAG0052_RS120730 and SAG0052_RS120745 and SAG0052_RS120740 and SAG0052_RS120735.
- Carboxycelecoxib Glucuronide [extracellular space] + H+ [extracellular space] => Carboxycelecoxib Glucuronide [cytosol] + H+ [cytosol]. Glucuronate transport in via proton symport Carboxycelecoxib Glucuronide, no gene assigned.
- Carboxycelecoxib [cytosol] => Carboxycelecoxib [extracellular space]. beta-glucuronidase reaction product export Carboxycelecoxib, no gene assigned.
- Celecoxib Glucuronide [extracellular space] + H+ [extracellular space] => Celecoxib Glucuronide [cytosol] + H+ [cytosol]. Glucuronate transport in via proton symport Celecoxib Glucuronide, no gene assigned.
- Celecoxib [cytosol] => Celecoxib [extracellular space]. beta-glucuronidase reaction product export Celecoxib, no gene assigned.
- Clopidogrel Carboxylic Acid [cytosol] => Clopidogrel Carboxylic Acid [extracellular space]. beta-glucuronidase reaction product export Clopidogrel Carboxylic Acid, no gene assigned.
- Clopidogrel Acyl-Beta-D-Glucuronide [extracellular space] + H+ [extracellular space] => Clopidogrel Acyl-Beta-D-Glucuronide [cytosol] + H+ [cytosol]. Glucuronate transport in via proton symport Clopidogrel Acyl-Beta-D-Glucuronide, no gene assigned.
- CO2 [extracellular space] <=> CO2 [cytosol]. CO2 Transporter via Diffusion, no gene assigned.
- Co2+ [cytosol] <=> Co2+ [extracellular space]. cobalt transport in/out via permease (no H+), encoded by SAG0052_RS111680 or SAG0052_RS115120 or SAG0052_RS113595.
- ATP [cytosol] + L-Carnitine [extracellular space] + H2O [cytosol] => ADP [cytosol] + L-Carnitine [cytosol] + H+ [cytosol] + phosphate [cytosol]. L-carnitine transport via ABC system, encoded by SAG0052_RS120730 and SAG0052_RS120745 and SAG0052_RS120735 and SAG0052_RS120740.
- cerivastatin-M1 [cytosol] => cerivastatin-M1 [extracellular space]. beta-glucuronidase reaction product export cerivastatin-M1, no gene assigned.
- cerivastatin-M23 [cytosol] => cerivastatin-M23 [extracellular space]. beta-glucuronidase reaction product export cerivastatin-M23, no gene assigned.
- ATP [cytosol] + crotonobetaine [extracellular space] + H2O [cytosol] => ADP [cytosol] + crotonobetaine [cytosol] + H+ [cytosol] + phosphate [cytosol]. Crotono-betaine ABC transport, encoded by SAG0052_RS117890 and SAG0052_RS117885 and SAG0052_RS117885.
- cerivastatin-M1-glucuronide [extracellular space] + H+ [extracellular space] => cerivastatin-M1-glucuronide [cytosol] + H+ [cytosol]. Glucuronate transport in via proton symport cerivastatin-M1-glucuronide, no gene assigned.